A KEGG organism pathway
Organism: Sandaracinobacteroides saxicola (Prokaryotes > Bacteria > Alphaproteobacteria > Sandaracinobacteroides)
The steps and any description are KEGG's general ones. This genome's genes are matched to them by orthology.

## Reaction sequence 1
1. ADP => dADP. dADP + Thioredoxin disulfide + H2O <=> Thioredoxin + ADP (R02017, EC 1.17.4.1). Catalysed by ribonucleoside-diphosphate reductase alpha chain: H3309_11575; ribonucleoside-diphosphate reductase beta chain: H3309_11560.
2. dADP <=> dATP. ATP + dADP <=> ADP + dATP (R01137, EC 2.7.4.6). Catalysed by nucleoside-diphosphate kinase: ndk (H3309_15870).
3. New starting compound: GDP => dGDP. dGDP + Thioredoxin disulfide + H2O <=> GDP + Thioredoxin (R02019, EC 1.17.4.1). Catalysed by ribonucleoside-diphosphate reductase alpha chain: H3309_11575; ribonucleoside-diphosphate reductase beta chain: H3309_11560.
4. dGDP <=> dGTP. ATP + dGDP <=> ADP + dGTP (R01857, EC 2.7.4.6). Catalysed by nucleoside-diphosphate kinase: ndk.
5. New starting compound: CDP => dCDP. dCDP + Thioredoxin disulfide + H2O <=> Thioredoxin + CDP (R02024, EC 1.17.4.1). Catalysed by ribonucleoside-diphosphate reductase alpha chain: H3309_11575; ribonucleoside-diphosphate reductase beta chain: H3309_11560.
6. dCDP <=> dCTP. ATP + dCDP <=> ADP + dCTP (R02326, EC 2.7.4.6). Catalysed by nucleoside-diphosphate kinase: ndk.
7. New starting compound: UDP <=> dUDP. dUDP + Thioredoxin disulfide + H2O <=> Thioredoxin + UDP (R02018, EC 1.17.4.1). Catalysed by ribonucleoside-diphosphate reductase alpha chain: H3309_11575; ribonucleoside-diphosphate reductase beta chain: H3309_11560.
8. dUDP <=> dUTP. ATP + dUDP <=> ADP + dUTP (R02331, EC 2.7.4.6). Catalysed by nucleoside-diphosphate kinase: ndk.

## Reaction sequence 2
1. UDP <=> dUDP. Reaction R02018 (H3309_11575, H3309_11560), as in step 7 of reaction sequence 1.
2. dUDP <=> dUTP. Reaction R02331 (ndk), as in step 8 of reaction sequence 1.
3. dUTP => dUMP. dUTP + H2O <=> dUMP + Diphosphate (R02100, EC 3.6.1.23). Catalysed by dUTP diphosphatase: dut (H3309_15620).
4. dUMP => dTMP. dUMP + 5,10-Methylenetetrahydrofolate <=> Dihydrofolate + dTMP (R02101, EC 2.1.1.45). Catalysed by thymidylate synthase: thyA (H3309_10720).
5. dTMP => dTDP. ATP + dTMP <=> ADP + dTDP (R02094, EC 2.7.4.9). Catalysed by dTMP kinase: H3309_12210.
6. dTDP <=> dTTP. ATP + dTDP <=> ADP + dTTP (R02093, EC 2.7.4.6). Catalysed by nucleoside-diphosphate kinase: ndk.

## Reaction sequence 3
1. IMP => Xanthosine 5'-phosphate. IMP + NAD+ + H2O <=> Xanthosine 5'-phosphate + NADH + H+ (R01130, EC 1.1.1.205). Catalysed by IMP dehydrogenase: guaB (H3309_05060).
2. Xanthosine 5'-phosphate => GMP. ATP + Xanthosine 5'-phosphate + Ammonia <=> AMP + Diphosphate + GMP (R01230, EC 6.3.5.2). Catalysed by GMP synthase (glutamine-hydrolysing): guaA (H3309_01450). Alternatively: ATP + Xanthosine 5'-phosphate + L-Glutamine + H2O <=> AMP + Diphosphate + GMP + L-Glutamate (R01231, EC 6.3.5.2). Catalysed by GMP synthase (glutamine-hydrolysing): guaA.
3. GMP <=> GDP. ATP + GMP <=> ADP + GDP (R00332, EC 2.7.4.8). Catalysed by guanylate kinase: gmk (H3309_08535).
4. GDP <=> GTP. ATP + GDP <=> ADP + GTP (R00330, EC 2.7.4.6). Catalysed by nucleoside-diphosphate kinase: ndk.

## Reaction sequence 4
1. UMP <=> UDP. ATP + UMP <=> ADP + UDP (R00158, EC 2.7.4.22). Catalysed by uridylate kinase: H3309_05925.
2. UDP <=> UTP. ATP + UDP <=> ADP + UTP (R00156, EC 2.7.4.6). Catalysed by nucleoside-diphosphate kinase: ndk.
3. UTP => CTP. ATP + UTP + Ammonia <=> ADP + Orthophosphate + CTP (R00571, EC 6.3.4.2). Catalysed by CTP synthase: H3309_05870. Alternatively: ATP + UTP + L-Glutamine + H2O <=> ADP + Orthophosphate + CTP + L-Glutamate (R00573, EC 6.3.4.2). Catalysed by CTP synthase: H3309_05870.
4. CTP <=> CDP. ATP + CDP <=> ADP + CTP (R00570, EC 2.7.4.6). Catalysed by nucleoside-diphosphate kinase: ndk.

## Reaction sequence 5
1. IMP => N6-(1,2-Dicarboxyethyl)-AMP. GTP + IMP + L-Aspartate <=> GDP + Orthophosphate + N6-(1,2-Dicarboxyethyl)-AMP (R01135, EC 6.3.4.4). Catalysed by adenylosuccinate synthase: H3309_03795.
2. N6-(1,2-Dicarboxyethyl)-AMP => AMP. N6-(1,2-Dicarboxyethyl)-AMP <=> Fumarate + AMP (R01083, EC 4.3.2.2). Catalysed by adenylosuccinate lyase: H3309_16165.
3. AMP <=> ADP. ATP + AMP <=> 2 ADP (R00127, EC 2.7.4.3). Catalysed by adenylate kinase: H3309_01405.
4. ADP <=> ATP. ATP + NDP <=> ADP + Nucleoside triphosphate (R00331, EC 2.7.4.6). Catalysed by nucleoside-diphosphate kinase: ndk.

## Reaction sequence 6 (genes listed for only part of it)
1. AMP => IMP. Reaction R00181. No gene is listed for this step.
2. IMP => Inosine. IMP + H2O <=> Inosine + Orthophosphate (R01126, EC 3.1.3.5). Catalysed by 5'/3'-nucleotidase: surE (H3309_14725).
3. From the substrate of step 1: AMP => Adenosine. AMP + H2O <=> Adenosine + Orthophosphate (R00183, EC 3.1.3.5). Catalysed by 5'/3'-nucleotidase: surE.
4. Adenosine => Inosine. Adenosine + H2O <=> Inosine + Ammonia (R01560, EC 3.5.4.4). Catalysed by purine-nucleoside/S-methyl-5'-thioadenosine phosphorylase / adenosine deaminase: pgeF (H3309_13565).
5. Inosine <=> Hypoxanthine. Inosine + Orthophosphate <=> Hypoxanthine + alpha-D-Ribose 1-phosphate (R01863, EC 2.4.2.1). Catalysed by purine-nucleoside/S-methyl-5'-thioadenosine phosphorylase / adenosine deaminase: pgeF.
6. Hypoxanthine => Xanthine. Reaction R01768 or R01769. No gene is listed for this step.
7. Xanthine => Urate. Reaction R02103 or R02107. No gene is listed for this step.

## Reaction sequence 7 (genes listed for only part of it)
1. GMP => Guanosine. GMP + H2O <=> Guanosine + Orthophosphate (R01227, EC 3.1.3.5). Catalysed by 5'/3'-nucleotidase: surE.
2. Guanosine <=> Guanine. Guanosine + Orthophosphate <=> Guanine + alpha-D-Ribose 1-phosphate (R02147, EC 2.4.2.1). Catalysed by purine-nucleoside/S-methyl-5'-thioadenosine phosphorylase / adenosine deaminase: pgeF.
3. Guanine => Xanthine. Reaction R01676. No gene is listed for this step.
4. Xanthine => Urate. Reaction R02103 or R02107. No gene is listed for this step.

## Further reactions
* AMP => Adenine. AMP + H2O <=> Adenine + D-Ribose 5-phosphate (R00182, EC 3.2.2.4). Catalysed by AMP nucleosidase: H3309_10100.
* Adenine <=> AMP. AMP + Diphosphate <=> Adenine + 5-Phospho-alpha-D-ribose 1-diphosphate (R00190, EC 2.4.2.7). Catalysed by adenine phosphoribosyltransferase: H3309_05150.
* dGTP => Deoxyguanosine. dGTP + H2O <=> Deoxyguanosine + Triphosphate (R01856, EC 3.1.5.1). Catalysed by dGTPase: H3309_00610.
* dGMP => Deoxyguanosine. dGMP + H2O <=> Deoxyguanosine + Orthophosphate (R01968, EC 3.1.3.5). Catalysed by 5'/3'-nucleotidase: surE.
* dGMP <=> dGDP. ATP + dGMP <=> ADP + dGDP (R02090, EC 2.7.4.8). Catalysed by guanylate kinase: gmk.
* UMP => Uridine. UMP + H2O <=> Uridine + Orthophosphate (R00963, EC 3.1.3.5). Catalysed by 5'/3'-nucleotidase: surE.
* CMP => Cytidine. CMP + H2O <=> Cytidine + Orthophosphate (R00511, EC 3.1.3.5). Catalysed by 5'/3'-nucleotidase: surE.
* CMP <=> CDP. ATP + CMP <=> ADP + CDP (R00512, EC 2.7.4.25). Catalysed by CMP/dCMP kinase: H3309_10810.
* dUMP => dUDP. ATP + dUMP <=> ADP + dUDP (R02098, EC 2.7.4.9). Catalysed by dTMP kinase: H3309_12210.
* dUMP => Deoxyuridine. dUMP + H2O <=> Deoxyuridine + Orthophosphate (R02102, EC 3.1.3.5). Catalysed by 5'/3'-nucleotidase: surE.
* Deoxyuridine => dUMP. ATP + Deoxyuridine <=> ADP + dUMP (R02099, EC 2.7.1.21). Catalysed by thymidine kinase: H3309_00350.
* dCMP => Deoxycytidine. dCMP + H2O <=> Deoxycytidine + Orthophosphate (R01664, EC 3.1.3.5). Catalysed by 5'/3'-nucleotidase: surE.
* dCMP <=> dCDP. ATP + dCMP <=> ADP + dCDP (R01665, EC 2.7.4.25). Catalysed by CMP/dCMP kinase: H3309_10810.
* dCTP => dUTP. dCTP + H2O <=> dUTP + Ammonia (R02325, EC 3.5.4.13). Catalysed by dCTP deaminase: H3309_02825.
* dTMP => Thymidine. dTMP + H2O <=> Thymidine + Orthophosphate (R01569, EC 3.1.3.5). Catalysed by 5'/3'-nucleotidase: surE.
* Thymidine => dTMP. ATP + Thymidine <=> ADP + dTMP (R01567, EC 2.7.1.21). Catalysed by thymidine kinase: H3309_00350.
* dTTP => dTMP. dTTP + H2O <=> dTMP + Diphosphate (R11323, EC 3.6.1.9, 3.6.1.-). Catalysed by nucleoside triphosphate diphosphatase: mazG (H3309_07540); nucleoside triphosphate pyrophosphatase: H3309_15760, maf (H3309_16290).
* Adenosine <=> Adenine. Adenosine + Orthophosphate <=> Adenine + alpha-D-Ribose 1-phosphate (R01561, EC 2.4.2.1). Catalysed by purine-nucleoside/S-methyl-5'-thioadenosine phosphorylase / adenosine deaminase: pgeF.
* Xanthosine 5'-phosphate => Xanthosine. Xanthosine 5'-phosphate + H2O <=> Xanthosine + Orthophosphate (R02719, EC 3.1.3.5). Catalysed by 5'/3'-nucleotidase: surE.
* ATP => AMP. ATP + H2O <=> AMP + Diphosphate (R00087, EC 3.6.1.9). Catalysed by nucleoside triphosphate diphosphatase: mazG.
* GTP => GMP. GTP + H2O <=> GMP + Diphosphate (R00426, EC 3.6.1.9). Catalysed by nucleoside triphosphate diphosphatase: mazG.
* UTP => UMP. UTP + H2O <=> UMP + Diphosphate (R00662, EC 3.6.1.9, 3.6.1.-). Catalysed by nucleoside triphosphate diphosphatase: mazG; nucleoside triphosphate pyrophosphatase: H3309_15760, maf.
* CTP => CMP. CTP + H2O <=> CMP + Diphosphate (R00515, EC 3.6.1.9, 3.6.1.-). Catalysed by nucleoside triphosphate diphosphatase: mazG; nucleoside triphosphate pyrophosphatase: H3309_15760, maf.
* XTP => Xanthosine 5'-phosphate. XTP + H2O <=> Xanthosine 5'-phosphate + Diphosphate (R02720, EC 3.6.1.66). Catalysed by XTP/dITP diphosphohydrolase: H3309_14975.
* dIDP <=> dITP. ATP + dIDP <=> ADP + dITP (R03530, EC 2.7.4.6). Catalysed by nucleoside-diphosphate kinase: ndk.
* dITP => 2'-Deoxyinosine 5'-phosphate. dITP + H2O <=> 2'-Deoxyinosine 5'-phosphate + Diphosphate (R03531, EC 3.6.1.66). Catalysed by XTP/dITP diphosphohydrolase: H3309_14975.
* 2'-Deoxyinosine 5'-phosphate => Deoxyinosine. 2'-Deoxyinosine 5'-phosphate + H2O <=> Deoxyinosine + Orthophosphate (R12958, EC 3.1.3.5). Catalysed by 5'/3'-nucleotidase: surE.
* IDP <=> ITP. ATP + IDP <=> ADP + ITP (R00722, EC 2.7.4.6). Catalysed by nucleoside-diphosphate kinase: ndk.
* dAMP <=> dADP. ATP + dAMP <=> ADP + dADP (R01547, EC 2.7.4.3). Catalysed by adenylate kinase: H3309_01405.
* dAMP => Deoxyadenosine. dAMP + H2O <=> Deoxyadenosine + Orthophosphate (R02088, EC 3.1.3.5). Catalysed by 5'/3'-nucleotidase: surE.

This pathway is Nucleotide metabolism - Sandaracinobacteroides saxicola.
KEGG pathway sand01232
Class: Pathway map

## Modules complete in this genome
* Adenine ribonucleotide biosynthesis, IMP => ADP,ATP (M00049)
* Guanine ribonucleotide biosynthesis, IMP => GDP,GTP (M00050)
* Pyrimidine ribonucleotide biosynthesis, UMP => UDP/UTP,CDP/CTP (M00052)
* Deoxyribonucleotide biosynthesis, ADP/GDP/CDP/UDP => dATP/dGTP/dCTP/dUTP (M00053)
* Pyrimidine deoxyribonucleotide biosynthesis, UDP => dTTP (M00938)
